Glutathione metabolism - Geobacillus sp. JS12
KEGG pathway gej00480
Organism: Geobacillus sp. JS12 (Prokaryotes > Bacteria > Bacilli > Geobacillus)
Derived from the reference map by orthology, which does not show that the pathway is active here.
Class: Metabolism > Metabolism of other amino acids

Reactions
* 5-Oxoproline => L-Glutamate. ATP + 5-Oxoproline + 2 H2O <=> ADP + Orthophosphate + L-Glutamate (R00251, EC 3.5.2.9). Catalysed by 5-oxoprolinase (ATP-hydrolysing) subunit A: A0V43_04865.
* Glutathione => Cys-Gly + L-Glutamate. Glutathione + H2O <=> Cys-Gly + L-Glutamate (R00494, EC 3.4.19.13). Catalysed by gamma-glutamyltranspeptidase / glutathione hydrolase: A0V43_14380.
* Cys-Gly => Glycine + L-Cysteine. Cys-Gly + H2O <=> L-Cysteine + Glycine (R00899, EC 3.4.11.1). Catalysed by leucyl aminopeptidase: A0V43_12635.
* Glutathione + L-Amino acid => (5-L-Glutamyl)-L-amino acid + Cys-Gly. Glutathione + L-Amino acid <=> Cys-Gly + (5-L-Glutamyl)-L-amino acid (R01262, EC 2.3.2.2). Catalysed by gamma-glutamyltranspeptidase / glutathione hydrolase: A0V43_14380.
* R-S-Glutathione => R-S-Cysteinylglycine + L-Glutamate. R-S-Glutathione + H2O <=> R-S-Cysteinylglycine + L-Glutamate (R03916, EC 2.3.2.2). Catalysed by gamma-glutamyltranspeptidase / glutathione hydrolase: A0V43_14380.
* R-S-Cysteinylglycine => S-Substituted L-cysteine + Glycine. R-S-Cysteinylglycine + H2O <=> S-Substituted L-cysteine + Glycine (R04951, EC 3.4.11.1). Catalysed by leucyl aminopeptidase: A0V43_12635.
* NADP+ => NADPH. Isocitrate + NADP+ <=> 2-Oxoglutarate + CO2 + NADPH + H+ (R00267, EC 1.1.1.42). Catalysed by isocitrate dehydrogenase: A0V43_11610.
* NADP+ => NADPH. 6-Phospho-D-gluconate + NADP+ <=> D-Ribulose 5-phosphate + CO2 + NADPH + H+ (R01528, EC 1.1.1.44). Catalysed by 6-phosphogluconate dehydrogenase: A0V43_08175, A0V43_09650.
* NADP+ => NADPH. beta-D-Glucose 6-phosphate + NADP+ <=> D-Glucono-1,5-lactone 6-phosphate + NADPH + H+ (R02736, EC 1.1.1.363, 1.1.1.49). Catalysed by glucose-6-phosphate 1-dehydrogenase: A0V43_09605.
* Putrescine => Spermidine. S-Adenosylmethioninamine + Putrescine <=> 5'-Methylthioadenosine + Spermidine (R01920, EC 2.5.1.16). Catalysed by spermidine synthase: A0V43_05890, A0V43_14700.
* Cadaverine => Aminopropylcadaverine. S-Adenosylmethioninamine + Cadaverine <=> 5'-Methylthioadenosine + Aminopropylcadaverine (R08359, EC 2.5.1.16). Catalysed by spermidine synthase: A0V43_05890, A0V43_14700.
